One subsystem of 1382925.3 (emmamglass/reconstructor), a genome-scale metabolic model of Helicobacter pylori oki673: 10 reactions and 9 genes.
The model file names no subsystems; reactions are grouped by the subsystem or pathway that their identifiers have in BiGG, VMH, KEGG or MetaCyc, so a group may be only a fragment of its pathway.
Gene identifiers with a prefix, such as hpye:HPOKI154_03200, appear to be sequence matches in KEGG and can belong to other species.

1. (E)-4-hydroxy-3-methylbut-2-en-1-yl-diphosphate:oxidized ferredoxin, EC 1.17.7.1
   2-C-methyl-D-erythritol2-4-cyclodiphosphate + 2 Reducedferredoxin + 2 H+ <=> 2 Oxidizedferredoxin + H2O + 1-Hydroxy-2-methyl-2-butenyl 4-diphosphate  (cytosol)
   Genes: hpye:HPOKI154_03200

2. (E)-4-hydroxy-3-methylbut-2-en-1-yl diphosphate reductase, EC 1.17.1.2
   1-Hydroxy-2-methyl-2-butenyl 4-diphosphate + NADH + H+ => DMAPP + H2O + NAD  (cytosol)
   Genes: hpyg:HPOKI673_05220 or piv:NCTC13079_00754

3. (2E,6E)-farnesyl diphosphate synthetase, EC 2.5.1.1
   Isopentenyldiphosphate + DMAPP => PPi + H+ + Geranyldiphosphate  (cytosol)
   Genes: hpye:HPOKI154_04720

4. (2E,6E)-farnesyl diphosphate synthase, EC 2.5.1.10
   Geranyldiphosphate + Isopentenyldiphosphate => PPi + H+ + Farnesyldiphosphate  (cytosol)
   Genes: hpye:HPOKI154_04720

5. (2E,6E)-Farnesyl-Diphosphate:Isopentenyl-Diphosphate Farnesyltranstransferase (Adding 5 Isopentenyl Units), EC 2.5.1.90
   Farnesyldiphosphate + 5 Isopentenyldiphosphate => Farnesylfarnesylgeraniol + 5 PPi + 5 H+  (cytosol)
   Genes: hpyg:HPOKI673_01310

6. (E)-4-hydroxy-3-methylbut-2-en-1-yl diphosphate reductase, EC 1.17.1.2
   NADPH + H+ + 1-Hydroxy-2-methyl-2-butenyl 4-diphosphate => Isopentenyldiphosphate + H2O + NADP  (cytosol)
   Genes: hpyg:HPOKI673_05220 or piv:NCTC13079_00754

7. Di-Trans,Poly-Cis-Decaprenyl-Diphosphate:Isopentenyl-Diphosphate, EC 2.5.1.31
   trans,trans,cis-Geranylgeranyl diphosphate + 7 Isopentenyldiphosphate => Bactoprenyl diphosphate + 7 PPi + 7 H+  (cytosol)
   Genes: hpyg:HPOKI673_06125

8. 1-Deoxy-D-xylulose-5-phosphate isomeroreductase, EC 1.1.1.267
   2-C-methyl-D-erythritol4-phosphate + NADP <=> NADPH + H+ + 1-deoxy-D-xylulose5-phosphate  (cytosol)
   Genes: hpye:HPOKI154_01180

9. Cdp-Me Kinase, EC 2.7.1.148
   4--cytidine5-diphospho-2-C-methyl-D-erythritol + ATP <=> 2-phospho-4--cytidine5-diphospho-2-C-methyl-D-erythritol + ADP + H+  (cytosol)
   Genes: hpyg:HPOKI673_07205

10. 2-C-methyl-D-erythritol 2,4-cyclodiphosphate synthase, EC 4.6.1.12
   CMP + 2-C-methyl-D-erythritol2-4-cyclodiphosphate => 2-phospho-4--cytidine5-diphospho-2-C-methyl-D-erythritol  (cytosol)
   Genes: hpye:HPOKI154_02250

Genes: hpyg:HPOKI673_05220, piv:NCTC13079_00754, hpyg:HPOKI673_06125, hpye:HPOKI154_03200, hpye:HPOKI154_01180, hpyg:HPOKI673_07205, hpyg:HPOKI673_01310, hpye:HPOKI154_02250, hpye:HPOKI154_04720

Subsystem: Terpenoid backbone biosynthesis